Pathway: Microbial metabolism in diverse environments - Virgibacillus sp. MSP4-1 (part 2 of 2)
KEGG pathway vim01120
Organism: Virgibacillus sp. MSP4-1 (Prokaryotes > Bacteria > Bacilli > Virgibacillus)
Genes are placed on KEGG's reference pathway by orthology. The organism may not use every step.

[Further reactions]
  Acetaldehyde <=> Acetate. Acetaldehyde + NAD+ + H2O <=> Acetate + NADH + H+ (R00710, EC 1.2.1.3). Catalysed by aldehyde dehydrogenase (NAD+): GWK91_06750, GWK91_09720, GWK91_10855.
  Acetaldehyde <=> Acetate. Acetaldehyde + NADP+ + H2O <=> Acetate + NADPH + H+ (R00711, EC 1.2.1.-). Catalysed by aldehyde dehydrogenase: GWK91_10395.
  Glycolate <=> Glyoxylate. Glycolate + Oxygen <=> Glyoxylate + Hydrogen peroxide (R00475, EC 1.1.3.15). Catalysed by glycolate dehydrogenase FAD-linked subunit: glcD (GWK91_02115), GWK91_10445; glycolate dehydrogenase iron-sulfur subunit: GWK91_02110, GWK91_10440.
  Glycolate <=> Glyoxylate. Glycolate + Acceptor <=> Glyoxylate + Reduced acceptor (R00476, EC 1.1.99.14). Catalysed by glycolate dehydrogenase FAD-linked subunit: glcD, GWK91_10445; glycolate dehydrogenase iron-sulfur subunit: GWK91_02110, GWK91_10440.
  Glycolate <=> Glyoxylate. Glycolate + NAD+ <=> Glyoxylate + NADH + H+ (R00717, EC 1.1.1.26). Catalysed by glyoxylate reductase: GWK91_09280.
  Succinate <=> Succinyl-CoA. Succinyl-CoA + Acetate <=> Acetyl-CoA + Succinate (R10343, EC 2.8.3.18). Catalysed by succinyl-CoA:acetate CoA-transferase: GWK91_05325.
  (S)-Malate <=> Glyoxylate. (S)-Malate + CoA <=> Acetyl-CoA + H2O + Glyoxylate (R00472, EC 2.3.3.9). Catalysed by malate synthase: GWK91_12605, aceB (GWK91_15365).
  Pyruvate <=> Phosphoenolpyruvate. ATP + Pyruvate <=> ADP + Phosphoenolpyruvate (R00200, EC 2.7.1.40). Catalysed by pyruvate kinase: pyk (GWK91_08560).
  Pyruvate <=> Acetyl-CoA. Pyruvate + CoA + NAD+ <=> Acetyl-CoA + CO2 + NADH + H+ (R00209, EC 1.2.1.104). Catalysed by pyruvate dehydrogenase E1 component subunit alpha: pdhA (GWK91_03740); pyruvate dehydrogenase E1 component subunit beta: GWK91_03745; dihydrolipoyl dehydrogenase: lpdA (GWK91_03755), lpdA (GWK91_06875); pyruvate dehydrogenase E2 component (dihydrolipoyllysine-residue acetyltransferase): GWK91_03750.
  Succinate semialdehyde <=> Succinate. Succinate semialdehyde + NAD+ + H2O <=> Succinate + NADH + H+ (R00713, EC 1.2.1.16). Catalysed by succinate-semialdehyde dehydrogenase / glutarate-semialdehyde dehydrogenase: GWK91_11905.
  Succinate semialdehyde <=> Succinate. Succinate semialdehyde + NADP+ + H2O <=> Succinate + NADPH + H+ (R00714, EC 1.2.1.16, 1.2.1.79). Catalysed by succinate-semialdehyde dehydrogenase / glutarate-semialdehyde dehydrogenase: GWK91_11905.
  (S)-3-Hydroxybutanoyl-CoA <=> Acetoacetyl-CoA. (S)-3-Hydroxybutanoyl-CoA + NADP+ <=> Acetoacetyl-CoA + NADPH + H+ (R01976, EC 1.1.1.157). Catalysed by 3-hydroxybutyryl-CoA dehydrogenase: GWK91_01780, GWK91_10560, GWK91_11785.
  Adipyl-CoA <=> 5-Carboxy-2-pentenoyl-CoA. Adipyl-CoA + FAD <=> 5-Carboxy-2-pentenoyl-CoA + FADH2 (R06943, EC 1.3.99.-). Catalysed by acyl-CoA dehydrogenase: GWK91_10550.
  L-Glutamate <=> L-Glutamine. 2 L-Glutamate + NADP+ <=> L-Glutamine + 2-Oxoglutarate + NADPH + H+ (R00114, EC 1.4.1.13). Catalysed by glutamate synthase (NADPH) large chain: gltB; glutamate synthase (NADPH) small chain: GWK91_09750.
  L-Glutamate <=> 2-Oxoglutarate. L-Glutamate + NAD+ + H2O <=> 2-Oxoglutarate + Ammonia + NADH + H+ (R00243, EC 1.4.1.2, 1.4.1.3). Catalysed by glutamate dehydrogenase: GWK91_01655, GWK91_06445; glutamate dehydrogenase (NAD(P)+): GWK91_10405.
  2-Oxoglutarate <=> Succinyl-CoA. 2-Oxoglutarate + CoA + NAD+ <=> Succinyl-CoA + CO2 + NADH + H+ (R08549, EC 1.2.1.105). Catalysed by 2-oxoglutarate dehydrogenase E1 component: GWK91_00570; dihydrolipoyl dehydrogenase: lpdA; 2-oxoglutarate dehydrogenase E2 component (dihydrolipoamide succinyltransferase): odhB (GWK91_00575).
  L-Glutamyl-tRNA(Glu) <=> (S)-4-Amino-5-oxopentanoate. L-Glutamyl-tRNA(Glu) + NADPH + H+ <=> (S)-4-Amino-5-oxopentanoate + tRNA(Glu) + NADP+ (R04109, EC 1.2.1.70). Catalysed by glutamyl-tRNA reductase: GWK91_08185.
  (S)-4-Amino-5-oxopentanoate <=> 5-Aminolevulinate. 5-Aminolevulinate <=> (S)-4-Amino-5-oxopentanoate (R02272, EC 5.4.3.8). Catalysed by glutamate-1-semialdehyde 2,1-aminomutase: GWK91_05775, hemL (GWK91_08160), GWK91_16000.
  5-Aminolevulinate <=> Porphobilinogen. 2 5-Aminolevulinate <=> Porphobilinogen + 2 H2O (R00036, EC 4.2.1.24). Catalysed by porphobilinogen synthase: hemB (GWK91_08165).
  Porphobilinogen <=> Hydroxymethylbilane. 4 Porphobilinogen + H2O <=> Hydroxymethylbilane + 4 Ammonia (R00084, EC 2.5.1.61). Catalysed by hydroxymethylbilane synthase: hemC (GWK91_08175).
  Isocitrate <=> Glyoxylate. Isocitrate <=> Succinate + Glyoxylate (R00479, EC 4.1.3.1). Catalysed by isocitrate/methylisocitrate lyase: aceA.
  3-Phospho-D-glycerate <=> 3-Phosphonooxypyruvate. 3-Phospho-D-glycerate + NAD+ <=> 3-Phosphonooxypyruvate + NADH + H+ (R01513, EC 1.1.1.95). Catalysed by D-3-phosphoglycerate dehydrogenase / 2-oxoglutarate reductase: GWK91_00465.
  Glycerone phosphate <=> Methylglyoxal. Glycerone phosphate <=> Methylglyoxal + Orthophosphate (R01016, EC 4.2.3.3). Catalysed by methylglyoxal synthase: mgsA (GWK91_06220).
  D-Ribose 5-phosphate <=> 5-Phospho-alpha-D-ribose 1-diphosphate. ATP + D-Ribose 5-phosphate <=> AMP + 5-Phospho-alpha-D-ribose 1-diphosphate (R01049, EC 2.7.6.1). Catalysed by ribose-phosphate pyrophosphokinase: GWK91_13445.
  Glutaryl-CoA <=> Glutaconyl-1-CoA. Glutaryl-CoA + Acceptor <=> Glutaconyl-1-CoA + Reduced acceptor (R05579, EC 1.3.99.32). Catalysed by glutaryl-CoA dehydrogenase (non-decarboxylating): GWK91_11900.
  D-Lysine <=> 6-Amino-2-oxohexanoate. D-Lysine + 2-Oxo acid <=> 6-Amino-2-oxohexanoate + D-Amino acid (R02851, EC 2.6.1.21). Catalysed by D-alanine transaminase: dat (GWK91_01240).
  L-Serine <=> O-Acetyl-L-serine. L-Serine + Acetyl-CoA <=> O-Acetyl-L-serine + CoA (R00586, EC 2.3.1.30). Catalysed by serine O-acetyltransferase: cysE (GWK91_13710).
  Hydrogen sulfide + O-Acetyl-L-serine <=> Acetate + L-Cysteine. O-Acetyl-L-serine + Hydrogen sulfide <=> L-Cysteine + Acetate (R00897, EC 2.5.1.47). Catalysed by cysteine synthase: cysK (GWK91_12145), cysK (GWK91_13560).
  L-Serine <=> 5,10-Methylenetetrahydromethanopterin. L-Serine + 5,6,7,8-Tetrahydromethanopterin <=> 5,10-Methylenetetrahydromethanopterin + Glycine + H2O (R09099, EC 2.1.2.1). Catalysed by glycine hydroxymethyltransferase: GWK91_11645.
  2-Phospho-D-glycerate <=> 3-Phospho-D-glycerate (R01518, EC 5.4.2.11, 5.4.2.12). Catalysed by 2,3-bisphosphoglycerate-independent phosphoglycerate mutase: GWK91_09825; 2,3-bisphosphoglycerate-dependent phosphoglycerate mutase: GWK91_02315, GWK91_02850.
  alpha-D-Glucose 6-phosphate <=> beta-D-Fructose 6-phosphate (R02740, EC 5.3.1.9). Catalysed by glucose-6-phosphate isomerase: GWK91_09180.
  Formate <=> CO2. Formate + NAD+ <=> H+ + CO2 + NADH (R00519, EC 1.17.1.9). Catalysed by formate dehydrogenase major subunit: GWK91_05160.
  2,3-Dihydroxytoluene <=> 2-Hydroxy-6-keto-2,4-heptadienoate. 2,3-Dihydroxytoluene + Oxygen <=> 2-Hydroxy-6-keto-2,4-heptadienoate (R04089, EC 1.13.11.2). Catalysed by catechol 2,3-dioxygenase: GWK91_14260.
  Formaldehyde <=> Formate. Formaldehyde + NAD+ + H2O <=> Formate + NADH + H+ (R00604, EC 1.2.1.46). Catalysed by glutathione-independent formaldehyde dehydrogenase: fdhA (GWK91_15115).
  S-(Hydroxymethyl)glutathione <=> S-Formylglutathione. S-(Hydroxymethyl)glutathione + NAD+ <=> S-Formylglutathione + NADH + H+ (R06983, EC 1.1.1.284). Catalysed by S-(hydroxymethyl)glutathione dehydrogenase / alcohol dehydrogenase: GWK91_15765.
  D-Gluconic acid <=> 6-Phospho-D-gluconate. ATP + D-Gluconic acid <=> ADP + 6-Phospho-D-gluconate (R01737, EC 2.7.1.12). Catalysed by gluconokinase: gntK (GWK91_12535).
  L-Aspartate 4-semialdehyde <=> (2S,4S)-4-Hydroxy-2,3,4,5-tetrahydrodipicolinate. L-Aspartate 4-semialdehyde + Pyruvate <=> (2S,4S)-4-Hydroxy-2,3,4,5-tetrahydrodipicolinate + H2O (R10147, EC 4.3.3.7). Catalysed by 4-hydroxy-tetrahydrodipicolinate synthase: dapA (GWK91_03085), dapA (GWK91_04775).
  Ectoine <=> 5-Hydroxyectoine. Ectoine + 2-Oxoglutarate + Oxygen <=> 5-Hydroxyectoine + Succinate + CO2 (R08050, EC 1.14.11.55). Catalysed by ectoine hydroxylase: thpD (GWK91_05190).
  5-Hydroxyectoine <=> (2S,3S)-2-Acetamido-3-hydroxy-4-aminobutyrate. 5-Hydroxyectoine + H2O <=> (2S,3S)-2-Acetamido-3-hydroxy-4-aminobutyrate (R13638, EC 3.5.4.44). Catalysed by ectoine hydrolase: GWK91_09505, GWK91_12205.
  3-Hydroxypimeloyl-CoA <=> 3-Oxopimeloyl-CoA. 3-Hydroxypimeloyl-CoA + NAD+ <=> 3-Oxopimeloyl-CoA + NADH + H+ (R05305, EC 1.1.1.35). Catalysed by 3-hydroxyacyl-CoA dehydrogenase: GWK91_09435.
  3-Oxopimeloyl-CoA <=> Glutaryl-CoA. 3-Oxopimeloyl-CoA + CoA <=> Glutaryl-CoA + Acetyl-CoA (R05586, EC 2.3.1.16). Catalysed by acetyl-CoA acyltransferase: GWK91_06830, GWK91_06955, GWK91_09430.
  Ammonia <=> L-Glutamine. ATP + L-Glutamate + Ammonia <=> ADP + Orthophosphate + L-Glutamine (R00253, EC 6.3.1.2). Catalysed by glutamine synthetase: glnA (GWK91_04940).
  Acrylic acid <=> Acrylamide. Acrylic acid + Ammonia <=> Acrylamide + H2O (R05551, EC 3.5.1.4). Catalysed by amidase: GWK91_12155, GWK91_12185.
  3'-Phosphoadenylyl sulfate <=> Adenylyl sulfate. 3'-Phosphoadenylyl sulfate + H2O <=> Adenylyl sulfate + Orthophosphate (R00508, EC 3.1.3.7). Catalysed by 3'(2'), 5'-bisphosphate nucleotidase: cysQ (GWK91_10960); bifunctional oligoribonuclease and PAP phosphatase NrnA: GWK91_08610.
  O-Succinyl-L-homoserine + Hydrogen sulfide <=> L-Homocysteine + Succinate (R01288, EC 2.5.1.48). Catalysed by cystathionine gamma-synthase: GWK91_09485.
  Thiosulfate <=> Sulfite. Thiosulfate + Cyanide ion <=> Sulfite + Thiocyanate (R01931, EC 2.8.1.1). Catalysed by thiosulfate/3-mercaptopyruvate sulfurtransferase: GWK91_02240.
  D-Glucose 1-phosphate <=> UDP-glucose. UTP + D-Glucose 1-phosphate <=> Diphosphate + UDP-glucose (R00289, EC 2.7.7.9). Catalysed by UTP--glucose-1-phosphate uridylyltransferase: galU (GWK91_11180), galU (GWK91_11260), galU (GWK91_11410).
  UDP-glucose <=> UDP-glucuronate. UDP-glucose + H2O + 2 NAD+ <=> UDP-glucuronate + 2 NADH + 2 H+ (R00286, EC 1.1.1.22). Catalysed by UDPglucose 6-dehydrogenase: GWK91_11255, GWK91_11415.
  Ethanol <=> Acetaldehyde. Ethanol + NAD+ <=> Acetaldehyde + NADH + H+ (R00754, EC 1.1.1.1). Catalysed by S-(hydroxymethyl)glutathione dehydrogenase / alcohol dehydrogenase: GWK91_15765.
  D-Fructose 1-phosphate <=> Glycerone phosphate. D-Fructose 1-phosphate <=> Glycerone phosphate + D-Glyceraldehyde (R02568, EC 4.1.2.13). Catalysed by fructose-bisphosphate aldolase, class I: GWK91_16450; fructose-bisphosphate aldolase, class II: fba.
  alpha-D-Glucose <=> beta-D-Glucose (R01602, EC 5.1.3.3). Catalysed by aldose 1-epimerase: GWK91_02445.
  beta-D-Glucose <=> beta-D-Glucose 6-phosphate. ATP + beta-D-Glucose <=> ADP + beta-D-Glucose 6-phosphate (R01600, EC 2.7.1.2). Catalysed by glucokinase: GWK91_07250.
  alpha-D-Glucose <=> alpha-D-Glucose 6-phosphate. ATP + alpha-D-Glucose <=> ADP + alpha-D-Glucose 6-phosphate (R01786, EC 2.7.1.2). Catalysed by glucokinase: GWK91_07250.
  D-Glucose 1-phosphate <=> alpha-D-Glucose 6-phosphate (R00959, EC 5.4.2.2). Catalysed by phosphoglucomutase: GWK91_10400.
  Butanoyl-CoA <=> Crotonoyl-CoA. Butanoyl-CoA + FAD <=> FADH2 + Crotonoyl-CoA (R01175, EC 1.3.8.1). Catalysed by butyryl-CoA dehydrogenase: GWK91_11775.
  Benzoyl phosphate <=> Benzoate. Benzoyl phosphate + H2O <=> Benzoate + Orthophosphate (R01421, EC 3.6.1.7). Catalysed by acylphosphatase: GWK91_10435.
  L-Homoserine <=> O-Phospho-L-homoserine. ATP + L-Homoserine <=> ADP + O-Phospho-L-homoserine (R01771, EC 2.7.1.39). Catalysed by homoserine kinase: GWK91_09270.
  O-Phospho-L-homoserine <=> L-Threonine. O-Phospho-L-homoserine + H2O <=> L-Threonine + Orthophosphate (R01466, EC 4.2.3.1). Catalysed by threonine synthase: GWK91_09275, GWK91_10590.
  L-Threonine <=> Glycine. L-Threonine <=> Glycine + Acetaldehyde (R00751, EC 4.1.2.48). Catalysed by threonine aldolase: ltaE (GWK91_12160).
  L-Homoserine <=> L-Aspartate 4-semialdehyde. L-Homoserine + NAD+ <=> L-Aspartate 4-semialdehyde + NADH + H+ (R01773, EC 1.1.1.3). Catalysed by homoserine dehydrogenase: GWK91_09495, GWK91_12490.
  L-Homoserine <=> L-Aspartate 4-semialdehyde. L-Homoserine + NADP+ <=> L-Aspartate 4-semialdehyde + NADPH + H+ (R01775, EC 1.1.1.3). Catalysed by homoserine dehydrogenase: GWK91_09495, GWK91_12490.
  L-Homoserine <=> O-Succinyl-L-homoserine. Succinyl-CoA + L-Homoserine <=> CoA + O-Succinyl-L-homoserine (R01777, EC 2.3.1.46). Catalysed by homoserine O-succinyltransferase/O-acetyltransferase: metA (GWK91_12525).
  4-Hydroxyphenylacetate <=> 3,4-Dihydroxyphenylacetate. 4-Hydroxyphenylacetate + Oxygen + NADH + H+ <=> 3,4-Dihydroxyphenylacetate + NAD+ + H2O (R02698, EC 1.14.14.9). Catalysed by 4-hydroxyphenylacetate 3-monooxygenase: hpaB (GWK91_09765).
  LL-2,6-Diaminoheptanedioate <=> meso-2,6-Diaminoheptanedioate (R02735, EC 5.1.1.7). Catalysed by diaminopimelate epimerase: GWK91_09255.
  meso-2,6-Diaminoheptanedioate <=> L-Lysine. meso-2,6-Diaminoheptanedioate <=> L-Lysine + CO2 (R00451, EC 4.1.1.20). Catalysed by diaminopimelate decarboxylase: lysA (GWK91_06590).
  4-Hydroxy-3-methoxy-benzaldehyde <=> Vanillate. 4-Hydroxy-3-methoxy-benzaldehyde + NAD+ + H2O <=> Vanillate + NADH + H+ (R05699, EC 1.2.1.67). Catalysed by vanillin dehydrogenase: GWK91_15350.
  D-Allose 6-phosphate <=> D-Allulose 6-phosphate (R09030, EC 5.3.1.6). Catalysed by ribose 5-phosphate isomerase B: rpiB.
  3-Hydroxy-3-(4-methylpent-3-en-1-yl)glutaryl-CoA <=> 7-Methyl-3-oxo-6-octenoyl-CoA. 3-Hydroxy-3-(4-methylpent-3-en-1-yl)glutaryl-CoA <=> 7-Methyl-3-oxo-6-octenoyl-CoA + Acetate (R08090, EC 4.1.3.4). Catalysed by hydroxymethylglutaryl-CoA lyase: GWK91_02235.
  7-Methyl-3-oxo-6-octenoyl-CoA <=> 5-Methylhex-4-enoyl-CoA + Acetyl-CoA. 7-Methyl-3-oxo-6-octenoyl-CoA + CoA <=> 5-Methylhex-4-enoyl-CoA + Acetyl-CoA (R08091, EC 2.3.1.16). Catalysed by acetyl-CoA acyltransferase: GWK91_06830, GWK91_06955, GWK91_09430.
  5-Methyl-3-oxo-4-hexenoyl-CoA <=> 3-Methylcrotonyl-CoA. 5-Methyl-3-oxo-4-hexenoyl-CoA + CoA <=> 3-Methylcrotonyl-CoA + Acetyl-CoA (R08095, EC 2.3.1.16). Catalysed by acetyl-CoA acyltransferase: GWK91_06830, GWK91_06955, GWK91_09430.
  2,3,4,5-Tetrahydrodipicolinate <=> (2S,4S)-4-Hydroxy-2,3,4,5-tetrahydrodipicolinate. 2,3,4,5-Tetrahydrodipicolinate + NAD+ + H2O <=> (2S,4S)-4-Hydroxy-2,3,4,5-tetrahydrodipicolinate + NADH + H+ (R04198, EC 1.17.1.8). Catalysed by 4-hydroxy-tetrahydrodipicolinate reductase: GWK91_06225.
  2,3,4,5-Tetrahydrodipicolinate <=> (2S,4S)-4-Hydroxy-2,3,4,5-tetrahydrodipicolinate. 2,3,4,5-Tetrahydrodipicolinate + NADP+ + H2O <=> (2S,4S)-4-Hydroxy-2,3,4,5-tetrahydrodipicolinate + NADPH + H+ (R04199, EC 1.17.1.8). Catalysed by 4-hydroxy-tetrahydrodipicolinate reductase: GWK91_06225.
  3-Sulfocatechol <=> 2-Hydroxymuconate. 3-Sulfocatechol + Oxygen + H2O <=> 2-Hydroxymuconate + Sulfite (R07795, EC 1.13.11.2). Catalysed by catechol 2,3-dioxygenase: GWK91_14260.
  Chloroacetaldehyde <=> Chloroacetic acid. Chloroacetaldehyde + NAD+ + H2O <=> Chloroacetic acid + NADH + H+ (R05286, EC 1.2.1.3). Catalysed by aldehyde dehydrogenase (NAD+): GWK91_06750, GWK91_09720, GWK91_10855.
  trans-3-Chloro-2-propene-1-ol <=> trans-3-Chloroallyl aldehyde. trans-3-Chloro-2-propene-1-ol + NAD+ <=> trans-3-Chloroallyl aldehyde + NADH + H+ (R05233, EC 1.1.1.1). Catalysed by S-(hydroxymethyl)glutathione dehydrogenase / alcohol dehydrogenase: GWK91_15765.
  trans-3-Chloroallyl aldehyde <=> trans-3-Chloroacrylic acid. trans-3-Chloroallyl aldehyde + H2O <=> trans-3-Chloroacrylic acid + 2 H+ (R05237, EC 1.2.1.3). Catalysed by aldehyde dehydrogenase (NAD+): GWK91_06750, GWK91_09720, GWK91_10855.
  cis-3-Chloro-2-propene-1-ol <=> cis-3-Chloroallyl aldehyde. cis-3-Chloro-2-propene-1-ol + NAD+ <=> cis-3-Chloroallyl aldehyde + NADH + H+ (R05234, EC 1.1.1.1). Catalysed by S-(hydroxymethyl)glutathione dehydrogenase / alcohol dehydrogenase: GWK91_15765.
  cis-3-Chloroallyl aldehyde <=> cis-3-Chloroacrylic acid. cis-3-Chloroallyl aldehyde + H2O <=> cis-3-Chloroacrylic acid + 2 H+ (R05238, EC 1.2.1.3). Catalysed by aldehyde dehydrogenase (NAD+): GWK91_06750, GWK91_09720, GWK91_10855.
  3-Vinylcatechol <=> 2-Hydroxy-6-oxoocta-2,4,7-trienoate. 3-Vinylcatechol + Oxygen <=> 2-Hydroxy-6-oxoocta-2,4,7-trienoate (R05404, EC 1.13.11.2). Catalysed by catechol 2,3-dioxygenase: GWK91_14260.
  Benzoylacetyl-CoA <=> Benzoyl-CoA. Benzoylacetyl-CoA + CoA <=> Benzoyl-CoA + Acetyl-CoA (R05506, EC 2.3.1.16). Catalysed by acetyl-CoA acyltransferase: GWK91_06830, GWK91_06955, GWK91_09430.
  4-Chlorocatechol <=> 5-Chloro-2-hydroxymuconic semialdehyde. 4-Chlorocatechol + Oxygen <=> 5-Chloro-2-hydroxymuconic semialdehyde (R05406, EC 1.13.11.2). Catalysed by catechol 2,3-dioxygenase: GWK91_14260.
  Ferulate <=> Feruloyl-CoA. Ferulate + CoA + ATP <=> Feruloyl-CoA + Products of ATP breakdown (R05744, EC 6.2.1.34). Catalysed by trans-feruloyl-CoA synthase: menE (GWK91_03030).
  1-Hydroxymethylnaphthalene <=> 1-Naphthaldehyde. 1-Hydroxymethylnaphthalene + NAD+ <=> 1-Naphthaldehyde + NADH + H+ (R06917, EC 1.1.1.1). Catalysed by S-(hydroxymethyl)glutathione dehydrogenase / alcohol dehydrogenase: GWK91_15765.
  (2-Naphthyl)methanol <=> 2-Naphthaldehyde. (2-Naphthyl)methanol + NAD+ <=> 2-Naphthaldehyde + NADH + H+ (R06927, EC 1.1.1.1). Catalysed by S-(hydroxymethyl)glutathione dehydrogenase / alcohol dehydrogenase: GWK91_15765.
  2-Phenylacetamide <=> Phenylacetic acid. 2-Phenylacetamide + H2O <=> Phenylacetic acid + Ammonia (R02540, EC 3.5.1.4). Catalysed by amidase: GWK91_12155, GWK91_12185.
  Benzamide <=> Benzoate. Benzamide + H2O <=> Benzoate + Ammonia (R05590, EC 3.5.1.4). Catalysed by amidase: GWK91_12155, GWK91_12185.
  scyllo-Inositol <=> 2,4,6/3,5-Pentahydroxycyclohexanone. scyllo-Inositol + NADP+ <=> 2,4,6/3,5-Pentahydroxycyclohexanone + NADPH + H+ (R09954, EC 1.1.1.-). Catalysed by scyllo-inositol 2-dehydrogenase (NADP+): GWK91_15550.
  Methanesulfonic acid <=> Sulfite. Methanesulfonic acid + Reduced FMN + Oxygen <=> FMN + Sulfite + H2O + Formaldehyde (R10206, EC 1.14.14.34, 1.14.14.5). Catalysed by FMN reductase: GWK91_00080, ssuE (GWK91_02660), GWK91_14185.
  3,24-Dioxocholest-4-en-26-oyl-CoA <=> 3-Oxochol-4-en-24-oyl-CoA. 3,24-Dioxocholest-4-en-26-oyl-CoA + CoA <=> 3-Oxochol-4-en-24-oyl-CoA + Propanoyl-CoA (R13467, EC 2.3.1.16). Catalysed by acetyl-CoA acyltransferase: GWK91_06830, GWK91_06955, GWK91_09430.
  3,22-Dioxochol-4-en-24-oyl-CoA <=> 3-Oxopregnene-20-carboxyl-CoA. 3,22-Dioxochol-4-en-24-oyl-CoA + CoA <=> 3-Oxopregnene-20-carboxyl-CoA + Acetyl-CoA (R13471, EC 2.3.1.16). Catalysed by acetyl-CoA acyltransferase: GWK91_06830, GWK91_06955, GWK91_09430.
  3-[(3aS,4S,5R,7aS)-5-Hydroxy-7a-methyl-1-oxooctahydro-1H-inden-4-yl]-3-oxopropanoyl-CoA <=> (3aS,4S,5R,7aS)-5-Hydroxy-7a-methyl-1-oxooctahydro-1H-indene-4-carboxyl-CoA + Acetyl-CoA. 3-[(3aS,4S,5R,7aS)-5-Hydroxy-7a-methyl-1-oxooctahydro-1H-inden-4-yl]-3-oxopropanoyl-CoA + CoA <=> (3aS,4S,5R,7aS)-5-Hydroxy-7a-methyl-1-oxooctahydro-1H-indene-4-carboxyl-CoA + Acetyl-CoA (R13479, EC 2.3.1.16). Catalysed by acetyl-CoA acyltransferase: GWK91_06830, GWK91_06955, GWK91_09430.
  9-Carboxy-6-methyl-3,7-dioxononanoyl-CoA <=> 7-Carboxy-4-methyl-5-oxoheptanoyl-CoA. 9-Carboxy-6-methyl-3,7-dioxononanoyl-CoA + CoA <=> 7-Carboxy-4-methyl-5-oxoheptanoyl-CoA + Acetyl-CoA (R13483, EC 2.3.1.16). Catalysed by acetyl-CoA acyltransferase: GWK91_06830, GWK91_06955, GWK91_09430.

[Other genes on the map]
  GWK91_02805: LLM class flavin-dependent oxidoreductase [K17228; EC 1.14.14.35]

[Modules complete in this genome]
  Ectoine biosynthesis, aspartate => ectoine (M00033)
  Pentose phosphate pathway (Pentose phosphate cycle) (M00004)
  Pentose phosphate pathway, oxidative phase, glucose-6P => ribulose-5P (M00006)
  Pentose phosphate pathway, non-oxidative phase, fructose-6P => ribose-5P (M00007)
  Phosphate acetyltransferase-acetate kinase pathway, acetyl-CoA => acetate (M00579)
